One subsystem of bin.2 (chinnyy/Gapseq_sponge_MAGs), a genome-scale metabolic model of an organism or community that the file does not name: 3 reactions and 1 gene.

reaction | equation | compartment | EC | gene rule | PMID
D-glucose-6-phosphate:NADP+ 1-oxidoreductase | NADP + D-glucose-6-phosphate <-> H+ + NADPH + 6-phospho-D-glucono-1-5-lactone | cytosol | 1.1.1.49 | contig_16_1751233_1750169 | -
beta-D-Glucose-6-phosphate:NADP+ 1-oxoreductase | NADP + beta-D-Glucose 6-phosphate <-> H+ + NADPH + 6-phospho-D-glucono-1-5-lactone | cytosol | 1.1.1.49 | contig_16_1751233_1750169 | -
D-glucose-6-phosphate:NADP+ 1-oxidoreductase | NADP + 6-O-phosphonato-alpha-D-glucopyranose <-> H+ + NADPH + 6-phospho-D-glucono-1-5-lactone | cytosol | 1.1.1.49 | contig_16_1751233_1750169 | -

Subsystem: formaldehyde oxidation I